# Metabolic pathways - Nanorana parkeri (Xizang Plateau frog) (part 14 of 14)
KEGG pathway npr01100
Organism: Nanorana parkeri (Xizang Plateau frog) (Eukaryotes > Animals > Amphibians > Anura)
Genes are placed on KEGG's reference pathway by orthology. The organism may not use every step.

Further reactions
  11H-14,15-EETA <=> 15(S)-HPETE. 15(S)-HPETE <=> 11H-14,15-EETA (R07043, EC 1.14.14.1). Catalysed by cytochrome P450 family 2 subfamily C: 108800780.
  15(S)-HPETE <=> (15S)-15-Hydroxy-5,8,11-cis-13-trans-eicosatetraenoate. 2 Glutathione + 15(S)-HPETE <=> Glutathione disulfide + (15S)-15-Hydroxy-5,8,11-cis-13-trans-eicosatetraenoate + H2O (R07035, EC 1.11.1.12). Catalysed by phospholipid-hydroperoxide glutathione peroxidase: GPX4.
  15(S)-HPETE <=> 15H-11,12-EETA (R07042, EC 1.14.14.1). Catalysed by cytochrome P450 family 2 subfamily C: 108800780.
  19(S)-HETE <=> Arachidonate. Arachidonate + [Reduced NADPH---hemoprotein reductase] + Oxygen <=> 19(S)-HETE + [Oxidized NADPH---hemoprotein reductase] + H2O (R07046, EC 1.14.14.80). Catalysed by long-chain fatty acid omega-monooxygenase: 108785422.
  9(10)-EpOME <=> Linoleate. Linoleate + Oxygen + NADPH + H+ <=> 9(10)-EpOME + NADP+ + H2O (R07055, EC 1.14.14.1). Catalysed by cytochrome P450 family 2 subfamily C: 108800780.
  12(13)-EpOME <=> Linoleate. Linoleate + Oxygen + NADPH + H+ <=> 12(13)-EpOME + NADP+ + H2O (R07056, EC 1.14.14.1). Catalysed by cytochrome P450 family 2 subfamily C: 108800780.
  1-(1-Alkenyl)-sn-glycero-3-phosphoethanolamine <=> O-1-Alk-1-enyl-2-acyl-sn-glycero-3-phosphoethanolamine. O-1-Alk-1-enyl-2-acyl-sn-glycero-3-phosphoethanolamine + H2O <=> 1-(1-Alkenyl)-sn-glycero-3-phosphoethanolamine + Carboxylate (R07379, EC 3.1.1.4). Catalysed by secretory phospholipase A2: PROCA1, PLA2G3, PLA2G1B, 108791727, 108797108, PLA2G12A, PLA2G12B, 108801127; cytosolic phospholipase A2: PLA2G4F, 108789917, 108793921, PLA2G4A; calcium-independent phospholipase A2: PLA2G6; HRAS-like suppressor 3: 108794251.
  1-(1-Alkenyl)-sn-glycero-3-phosphoethanolamine <=> 1-(1-Alkenyl)-sn-glycerol. 1-(1-Alkenyl)-sn-glycero-3-phosphoethanolamine + H2O <=> 1-(1-Alkenyl)-sn-glycerol + Ethanolamine phosphate (R07380, EC 3.1.4.-). Catalysed by ectonucleotide pyrophosphatase/phosphodiesterase family member 6: ENPP6 (108794591).
  1-(1-Alkenyl)-sn-glycero-3-phosphoethanolamine <=> 1-(1-Alkenyl)-sn-glycero-3-phosphate. 1-(1-Alkenyl)-sn-glycero-3-phosphoethanolamine + H2O <=> 1-(1-Alkenyl)-sn-glycero-3-phosphate + Ethanolamine (R07388, EC 3.1.4.39). Catalysed by ectonucleotide pyrophosphatase/phosphodiesterase family member 2: ENPP2 (108784497); lysophospholipase D: 108789159, GDPD1 (108797852).
  9-cis-Retinol <=> 9-cis-Retinal. 9-cis-Retinol + NAD+ <=> 9-cis-Retinal + NADH + H+ (R08382, EC 1.1.1.315). Catalysed by 11-cis-retinol dehydrogenase / 3alpha-hydroxysteroid dehydrogenase: RDH5.
  9-cis-Retinal <=> 9-cis-Retinoic acid. 9-cis-Retinal + Oxygen + H2O <=> 9-cis-Retinoic acid + Hydrogen peroxide (R08384, EC 1.2.3.1). Catalysed by aldehyde oxidase: 108797592, 108799583.
  9-cis-Retinal <=> 9-cis-Retinoic acid. 9-cis-Retinal + NAD+ + H2O <=> 9-cis-Retinoic acid + NADH + H+ (R08385, EC 1.2.1.36). Catalysed by retinal dehydrogenase: ALDH1A2, ALDH1A3, ALDH1A1.
  9-cis-Retinol <=> 9-cis-Retinal. 9-cis-Retinol + NADP+ <=> 9-cis-Retinal + NADPH + H+ (R08383, EC 1.1.1.-). Catalysed by dehydrogenase/reductase SDR family member 4: 108786752.
  5alpha-Pregnane-3,20-dione <=> Allopregnanolone. 5alpha-Pregnane-3,20-dione + NADPH + H+ <=> Allopregnanolone + NADP+ (R08957, EC 1.1.1.213). Catalysed by aldo-keto reductase family 1 member C3: 108789947, 108789949, 108799287, 108799288, 108799289, 108799290, 108799291.
  5alpha-Pregnan-20alpha-ol-3-one <=> 5alpha-Pregnane-3alpha,20alpha-diol. 5alpha-Pregnan-20alpha-ol-3-one + NADPH + H+ <=> 5alpha-Pregnane-3alpha,20alpha-diol + NADP+ (R08960, EC 1.1.1.213). Catalysed by aldo-keto reductase family 1 member C3: 108789947, 108789949, 108799287, 108799288, 108799289, 108799290, 108799291.
  N-Acetyl-D-galactosamine <=> N-Acetyl-alpha-D-galactosamine 1-phosphate. N-Acetyl-D-galactosamine + ATP <=> N-Acetyl-alpha-D-galactosamine 1-phosphate + ADP (R08967, EC 2.7.1.157). Catalysed by N-acetylgalactosamine kinase: GALK2 (108792192).
  Links Long-chain acyl-CoA and CoA. Long-chain acyl-CoA + H2O <=> Long-chain fatty acid + CoA (R09450, EC 3.1.2.2). Catalysed by acyl-coenzyme A thioesterase 1/2/4: 108792000; acyl-coenzyme A thioesterase THEM4: THEM4 (108797700); acyl-coenzyme A thioesterase 7: ACOT7; acyl-coenzyme A thioesterase MBLAC2: MBLAC2 (108789268).
  Prostaglandin F2alpha <=> Prostaglandin H2. Thioredoxin + Prostaglandin H2 <=> Thioredoxin disulfide + Prostaglandin F2alpha (R09506, EC 1.11.1.20). Catalysed by prostamide/prostaglandin F2alpha synthase: PRXL2B (108783702).
  FADH2 <=> FAD. FAD + NADPH + H+ <=> FADH2 + NADP+ (R09520, EC 1.5.1.30). Catalysed by biliverdin reductase / flavin reductase: BLVRB.
  Phosphatidylinositol-3,4,5-trisphosphate <=> 1-Phosphatidyl-1D-myo-inositol 3,4-bisphosphate. Phosphatidylinositol-3,4,5-trisphosphate + H2O <=> 1-Phosphatidyl-1D-myo-inositol 3,4-bisphosphate + Orthophosphate (R09827, EC 3.1.3.36, 3.1.3.86). Catalysed by inositol polyphosphate 5-phosphatase INPP5B/F: INPP5B, OCRL; phosphatidylinositol-3,4,5-trisphosphate 5-phosphatase 1: INPP5D (108796209); phosphatidylinositol-3,4,5-trisphosphate 5-phosphatase 2: 108785616, INPPL1 (108801007); inositol polyphosphate 5-phosphatase INPP5E: INPP5E; synaptojanin: SYNJ1, SYNJ2.
  Leukotriene C4 <=> Leukotriene D4. Leukotriene C4 + H2O <=> Leukotriene D4 + L-Glutamate (R09875, EC 3.4.19.14). Catalysed by gamma-glutamyltranspeptidase / glutathione hydrolase / leukotriene-C4 hydrolase: GGT5, 108802781.
  2,3-Epoxymenaquinone <=> Menaquinol. 2,3-Epoxymenaquinone + Gla protein + H2O <=> Menaquinol + Gla protein precursor + CO2 + Oxygen (R09991, EC 4.1.1.90). Catalysed by vitamin K-dependent gamma-carboxylase: GGCX.
  2,3-Epoxymenaquinone <=> Menaquinone. 2,3-Epoxymenaquinone + Dithiothreitol <=> Menaquinone + Oxidized dithiothreitol + H2O (R09992, EC 1.17.4.4). Catalysed by vitamin-K-epoxide reductase (warfarin-sensitive): VKORC1L1, 108800672.
  Linamarin <=> Acetone cyanohydrin. Linamarin + H2O <=> Acetone cyanohydrin + beta-D-Glucose (R10040, EC 3.2.1.21). Catalysed by beta-glucosidase: 108804711; beta-glucosidase: 108792128.
  N-Acetylaspartylglutamylglutamate <=> N-Acetylaspartylglutamate. N-Acetylaspartylglutamylglutamate + H2O <=> N-Acetylaspartylglutamate + L-Glutamate (R10688, EC 3.4.17.21). Catalysed by glutamate carboxypeptidase II (folate hydrolase 1): FOLH1B (108794765).
  N-Acetylaspartylglutamate <=> N-Acetyl-L-aspartate. ATP + N-Acetyl-L-aspartate + L-Glutamate <=> ADP + Orthophosphate + N-Acetylaspartylglutamate (R10678, EC 6.3.2.41, 6.3.2.42). Catalysed by beta-citrylglutamate/N-acetylaspartylglutamate synthase: RIMKLB; N-acetylaspartylglutamate/N-acetylaspartylglutamylglutamate synthase: RIMKLA (108783941).
  N-Acetylaspartylglutamate <=> N-Acetyl-L-aspartate. N-Acetylaspartylglutamate + H2O <=> N-Acetyl-L-aspartate + L-Glutamate (R10687, EC 3.4.17.21). Catalysed by glutamate carboxypeptidase II (folate hydrolase 1): FOLH1B.
  N-Acetylaspartylglutamylglutamate <=> N-Acetylaspartylglutamate. ATP + N-Acetylaspartylglutamate + L-Glutamate <=> ADP + Orthophosphate + N-Acetylaspartylglutamylglutamate (R10693, EC 6.3.2.42). Catalysed by N-acetylaspartylglutamate/N-acetylaspartylglutamylglutamate synthase: RIMKLA.
  Very-long-chain (3R)-3-hydroxyacyl-CoA <=> Very-long-chain 3-oxoacyl-CoA. Very-long-chain (3R)-3-hydroxyacyl-CoA + NADP+ <=> Very-long-chain 3-oxoacyl-CoA + NADPH + H+ (R10826, EC 1.1.1.330). Catalysed by 17beta-estradiol 17-dehydrogenase / very-long-chain 3-oxoacyl-CoA reductase: HSD17B12, 108794729, 108800692.
  Very-long-chain (3R)-3-hydroxyacyl-CoA <=> Very-long-chain trans-2,3-dehydroacyl-CoA. Very-long-chain (3R)-3-hydroxyacyl-CoA <=> Very-long-chain trans-2,3-dehydroacyl-CoA + H2O (R10827, EC 4.2.1.134). Catalysed by very-long-chain (3R)-3-hydroxyacyl-CoA dehydratase: HACD3 (108784091), HACD1 (108793268), HACD4 (108794436), HACD2 (108803722).
  1-Phosphatidyl-1D-myo-inositol 3,5-bisphosphate <=> 1-Phosphatidyl-1D-myo-inositol 5-phosphate. 1-Phosphatidyl-1D-myo-inositol 3,5-bisphosphate + H2O <=> 1-Phosphatidyl-1D-myo-inositol 5-phosphate + Orthophosphate (R10928, EC 3.1.3.95). Catalysed by myotubularin: MTM1; myotubularin-related protein 1/2: MTMR1 (108783903), MTMR2 (108784202); myotubularin-related protein 3/4: MTMR3 (108786260), MTMR4 (108790885); myotubularin-related protein 6/7/8: MTMR7 (108785687), MTMR8 (108789931), 108794125, MTMR6 (108795176); myotubularin-related protein 14: MTMR14 (108788242).
  1-Phosphatidyl-1D-myo-inositol 5-phosphate <=> 1-Phosphatidyl-D-myo-inositol 4,5-bisphosphate. ATP + 1-Phosphatidyl-1D-myo-inositol 5-phosphate <=> ADP + 1-Phosphatidyl-D-myo-inositol 4,5-bisphosphate (R05803, EC 2.7.1.149). Catalysed by 1-phosphatidylinositol-5-phosphate 4-kinase: PIP4K2A (108793344), PIP4K2C (108797788), 108801299.
  (S)-2-Aminobutanoate <=> 2-Oxobutanoate. (S)-2-Aminobutanoate + 2-Oxoglutarate <=> 2-Oxobutanoate + L-Glutamate (R10991, EC 2.6.1.42). Catalysed by branched-chain amino acid aminotransferase: 108794945, BCAT1.
  (S)-2-Aminobutanoate <=> 2-Oxobutanoate. L-Alanine + 2-Oxobutanoate <=> Pyruvate + (S)-2-Aminobutanoate (R10992, EC 2.6.1.44). Catalysed by alanine-glyoxylate transaminase / (R)-3-amino-2-methylpropionate-pyruvate transaminase: AGXT2.
  (S)-2-Aminobutanoate <=> gamma-L-Glutamyl-L-2-aminobutyrate. ATP + L-Glutamate + (S)-2-Aminobutanoate <=> ADP + Orthophosphate + gamma-L-Glutamyl-L-2-aminobutyrate (R10993, EC 6.3.2.2). Catalysed by glutamate---cysteine ligase catalytic subunit: GCLC; glutamate---cysteine ligase regulatory subunit: GCLM.
  gamma-L-Glutamyl-L-2-aminobutyrate <=> Ophthalmate. ATP + gamma-L-Glutamyl-L-2-aminobutyrate + Glycine <=> ADP + Orthophosphate + Ophthalmate (R10994, EC 6.3.2.3). Catalysed by glutathione synthase: GSS.
  1-Phosphatidyl-1D-myo-inositol 3,5-bisphosphate <=> 1-Phosphatidyl-1D-myo-inositol 3-phosphate. 1-Phosphatidyl-1D-myo-inositol 3,5-bisphosphate + H2O <=> 1-Phosphatidyl-1D-myo-inositol 3-phosphate + Orthophosphate (R12124, EC 3.1.3.-). Catalysed by phosphatidylinositol 3,5-bisphosphate 5-phosphatase: FIG4 (108797970).
  Polyprenol <=> Dolichol. Dolichol + NADP+ <=> Polyprenol + NADPH + H+ (R12299, EC 1.3.1.94). Catalysed by 3-oxo-5-alpha-steroid 4-dehydrogenase 3 / polyprenol reductase: SRD5A3.
  Dolichol <=> Dolichyl phosphate. CTP + Dolichol <=> CDP + Dolichyl phosphate (R01018, EC 2.7.1.108). Catalysed by dolichol kinase: DOLK (108801835).
  Dolichol <=> Dolichal. Dolichol + NADP+ <=> Dolichal + NADPH + H+ (R13403, EC 1.1.1.441). Catalysed by polyprenol dehydrogenase [NAD(P)H]: DHRSX (108793185).
  Dolichal <=> ditrans,polycis-Polyprenal. Dolichal + NADP+ <=> ditrans,polycis-Polyprenal + NADPH + H+ (R13444, EC 1.3.1.94). Catalysed by 3-oxo-5-alpha-steroid 4-dehydrogenase 3 / polyprenol reductase: SRD5A3.
  C22972 <=> C22966 + Hexadecanoic acid. C22972 + H2O <=> C22966 + Hexadecanoic acid (R12687, EC 3.-.-.-). Catalysed by GPI inositol-deacylase: 108801869, PGAP1.
  C22966 <=> C22967. C22966 + H2O <=> C22967 + Unsaturated fatty acid (R13395, EC 3.1.1.-). Catalysed by post-GPI attachment to proteins factor 3: PGAP3.
  Daidzin <=> Daidzein. Daidzin + H2O <=> Daidzein + beta-D-Glucose (R13051, EC 3.2.1.21). Catalysed by beta-glucosidase: 108804711; beta-glucosidase: 108792128.
  Sialyl-3-paragloboside <=> IV4GalNAcb-SPG ganglioside. Sialyl-3-paragloboside + UDP-N-acetyl-D-galactosamine <=> IV4GalNAcb-SPG ganglioside + UDP (R13169, EC 2.4.1.165). Catalysed by beta-1,4-N-acetylgalactosaminyltransferase 2: B4GALNT2 (108799378).
  Globo-H <=> Globo-A. Globo-H + UDP-N-acetyl-D-galactosamine <=> Globo-A + UDP (R13171, EC 2.4.1.40). Catalysed by histo-blood group ABO system transferase: 108793313, 108803271.
  Globo-H <=> Globo-B. Globo-H + UDP-D-galactose <=> Globo-B + UDP (R13172, EC 2.4.1.37). Catalysed by histo-blood group ABO system transferase: 108793313, 108803271.
  (GlcN)1 (Man)3 (EtN)2 (P)2 (protein)1 (Ino-P)1 <=> (GalNAc)1 (GlcN)1 (Man)3 (EtN)2 (P)2 (protein)1 (Ino-P)1. UDP-N-acetyl-D-galactosamine + G13046 <=> UDP + G13350 (R13390). Catalysed by post-GPI attachment to proteins factor 4: PGAP4 (108803300).
  (GalNAc)1 (GlcN)1 (Man)3 (EtN)2 (P)2 (protein)1 (Ino-P)1 <=> (Gal)1 (GalNAc)1 (GlcN)1 (Man)3 (EtN)2 (P)2 (protein)1 (Ino-P)1. UDP-D-galactose + G13350 <=> UDP + G13351 (R13391, EC 2.4.1.62). Catalysed by ganglioside galactosyltransferase: B3GALT4.
  Polyprenol <=> ditrans,polycis-Polyprenal. Polyprenol + NAD+ <=> ditrans,polycis-Polyprenal + NADH + H+ (R13402, EC 1.1.1.441). Catalysed by polyprenol dehydrogenase [NAD(P)H]: DHRSX.
  Acyl-[acyl-carrier protein] + Malonyl-[acyl-carrier protein] <=> 3-Oxoacyl-[acyl-carrier protein] + CO2 + Acyl-carrier protein (R02768, EC 2.3.1.179). Catalysed by 3-oxoacyl-[acyl-carrier-protein] synthase II: OXSM.

Other genes on the map
  108784293: cytochrome b-c1 complex subunit Rieske, mitochondrial [K00411; EC 7.1.1.8]
  CYTB (24020223): ubiquinol-cytochrome c reductase cytochrome b subunit [K00412]
  108801332: ubiquinol-cytochrome c reductase cytochrome c1 subunit [K00413]
  108797963: ubiquinol-cytochrome c reductase core subunit 1 [K00414]
  108794929: ubiquinol-cytochrome c reductase core subunit 2 [K00415]
  108803342: ubiquinol-cytochrome c reductase subunit 6 [K00416]
  108786791: ubiquinol-cytochrome c reductase subunit 7 [K00417]
  108792435: ubiquinol-cytochrome c reductase subunit 8 [K00418]
  108786249: ubiquinol-cytochrome c reductase subunit 9 [K00419]
  108792859: ubiquinol-cytochrome c reductase subunit 10 [K00420]
  108793946: stearoyl-CoA desaturase (Delta-9 desaturase) [K00507; EC 1.14.19.1]
  ST6GAL2 (108785132): beta-galactoside alpha-2,6-sialyltransferase (sialyltransferase 2) [K00779; EC 2.4.3.1]
  ATP4A (108797188): H+/K+-exchanging ATPase subunit alpha [K01542; EC 7.2.2.19]
  ATP4B (108791690): H+/K+-exchanging ATPase subunit beta [K01543; EC 7.2.2.19]
  ATP12A (108790589): potassium-transporting ATPase alpha chain 2 [K01544; EC 7.2.2.19]
  GLCE (108796035): heparosan-N-sulfate-glucuronate 5-epimerase [K01793; EC 5.1.3.17]
  ATP8 (24020215): F-type H+-transporting ATPase subunit 8 [K02125]
  ATP6 (24020216): F-type H+-transporting ATPase subunit a [K02126]
  ATP5PB (108789674): F-type H+-transporting ATPase subunit b [K02127]
  108783842: F-type H+-transporting ATPase subunit c [K02128]
  ATP5MC3 (108800444): F-type H+-transporting ATPase subunit c [K02128]
  ATP5MF (108799914): F-type H+-transporting ATPase subunit f [K02130]
  ATP5PF (108792095): F-type H+-transporting ATPase subunit 6 [K02131]
  ATP5F1A (108796760): F-type H+-transporting ATPase subunit alpha [K02132]
  ATP5F1B (108797902): F-type H+-transporting ATPase subunit beta [K02133; EC 7.1.2.2]
  ATP5F1D (108789493): F-type H+-transporting ATPase subunit delta [K02134]
  ATP5F1E (108802766): F-type H+-transporting ATPase subunit epsilon [K02135]
  ATP5F1C (108795040): F-type H+-transporting ATPase subunit gamma [K02136]
  ATP5PO (108785949): F-type H+-transporting ATPase subunit O [K02137]
  ATP5PD (108796977): F-type H+-transporting ATPase subunit d [K02138]
  ATP5MG (108794997): F-type H+-transporting ATPase subunit g [K02140]
  ATP6V1H (108795944): V-type H+-transporting ATPase subunit H [K02144]
  108794245: V-type H+-transporting ATPase subunit A [K02145; EC 7.1.2.2]
  ATP6V1A (108800123): V-type H+-transporting ATPase subunit A [K02145; EC 7.1.2.2]
  ATP6V0D2 (108786463): V-type H+-transporting ATPase subunit d [K02146]
  ATP6V0D1 (108789585): V-type H+-transporting ATPase subunit d [K02146]
  ATP6V1B1 (108790249): V-type proton ATPase subunit B, kidney isoform [K02147]
  ATP6V1B2 (108795037): V-type proton ATPase subunit B, brain isoform [K02147]
  ATP6V1C1 (108789394): V-type H+-transporting ATPase subunit C [K02148]
  ATP6V1C2 (108801644): V-type H+-transporting ATPase subunit C [K02148]
  ATP6V1D (108799092): V-type H+-transporting ATPase subunit D [K02149]
  ATP6V1E1 (108791578): V-type H+-transporting ATPase subunit E [K02150]
  ATP6V1F (108794794): V-type H+-transporting ATPase subunit F [K02151]
  ATP6V1G2 (108793740): V-type H+-transporting ATPase subunit G [K02152]
  108801356: V-type H+-transporting ATPase subunit G [K02152]
  ATP6V1G1 (108802957): V-type H+-transporting ATPase subunit G [K02152]
  ATP6V0E1 (108788757): V-type H+-transporting ATPase subunit e [K02153]
  108792782: V-type H+-transporting ATPase subunit e [K02153]
  ATP6V0A2 (108787776): V-type proton ATPase 116 kDa subunit a [K02154]
  ATP6V0A1 (108792988): V-type proton ATPase 116 kDa subunit a isoform X1 [K02154]
  ATP6V0A4 (108797770): V-type proton ATPase 116 kDa subunit a [K02154]
  TCIRG1 (108801105): V-type proton ATPase 116 kDa subunit a [K02154]
  ATP6V0C (108798315): V-type H+-transporting ATPase 16kDa proteolipid subunit [K02155]
  COX1 (24020213): cytochrome c oxidase subunit 1 [K02256; EC 7.1.1.9]
  108796845: cytochrome c oxidase assembly protein subunit 11 [K02258]
  108800871: cytochrome c oxidase assembly protein subunit 17 [K02260]
  COX2 (24020214): cytochrome c oxidase subunit 2 [K02261]
  COX3 (24020217): cytochrome c oxidase subunit 3 [K02262]
  108786978: cytochrome c oxidase subunit 4 isoform 1, mitochondrial isoform X1 [K02263]
  108789014: cytochrome c oxidase subunit 5A, mitochondrial [K02264]
  108801622: cytochrome c oxidase subunit 5b [K02265]
  108787766: cytochrome c oxidase subunit 6a [K02266]
  108784248: cytochrome c oxidase subunit 6B1-like [K02267]
  108791637: cytochrome c oxidase subunit 6B1-like [K02267]
  108803510: cytochrome c oxidase subunit 7b [K02271]
  108798373: cytochrome c oxidase subunit 7c [K02272]
  FUOM (108793163): L-fucose mutarotase [K02431; EC 5.1.3.29]
  GNPDA2 (108793589): glucosamine-6-phosphate deaminase [K02564; EC 3.5.99.6]
  GNPDA1 (108794555): glucosamine-6-phosphate deaminase [K02564; EC 3.5.99.6]
  NDST1 (108786330): heparan sulfate N-deacetylase/N-sulfotransferase NDST1 [K02576; EC 3.5.1.-, 2.8.2.8]
  NDST2 (108798216): heparan sulfate N-deacetylase/N-sulfotransferase NDST2 [K02577; EC 3.5.1.-, 2.8.2.8]
  108792214: heparan sulfate N-deacetylase/N-sulfotransferase NDST3 [K02578; EC 3.5.1.-, 2.8.2.8]
  108792206: heparan sulfate N-deacetylase/N-sulfotransferase NDST4 [K02579; EC 3.5.1.-, 2.8.2.8]
  SLC33A1 (108787465): MFS transporter, PAT family, solute carrier family 33 (acetyl-CoA transportor), member 1 [K03372; EC 2.3.1.-]
  ATP6V0B (108802210): V-type H+-transporting ATPase 21kDa proteolipid subunit [K03661]
  108788042: V-type H+-transporting ATPase S1 subunit [K03662]
  ATP6AP1 (108789208): V-type H+-transporting ATPase S1 subunit [K03662]
  108797255: N-acetyllactosaminide alpha-2,3-sialyltransferase (sialyltransferase 10) [K03792; EC 2.4.3.6]
  NDUFS4 (108792526): NADH dehydrogenase (ubiquinone) Fe-S protein 4 [K03937]
  NDUFS5 (108793542): NADH dehydrogenase (ubiquinone) Fe-S protein 5 [K03938]
  NDUFS6 (108799419): NADH dehydrogenase (ubiquinone) Fe-S protein 6 [K03939]
  NDUFA1 (108799962): NADH dehydrogenase (ubiquinone) 1 alpha subcomplex subunit 1 [K03945]
  NDUFA2 (108791422): NADH dehydrogenase (ubiquinone) 1 alpha subcomplex subunit 2 [K03946]
  COXFA4 (108791646): NADH dehydrogenase (ubiquinone) 1 alpha subcomplex subunit 4 [K03948]
  NDUFA5 (108788028): NADH dehydrogenase (ubiquinone) 1 alpha subcomplex subunit 5 [K03949]
  NDUFA6 (108798627): NADH dehydrogenase (ubiquinone) 1 alpha subcomplex subunit 6 [K03950]
  NDUFA7 (108794329): NADH dehydrogenase (ubiquinone) 1 alpha subcomplex subunit 7 [K03951]
  NDUFA8 (108805025): NADH dehydrogenase (ubiquinone) 1 alpha subcomplex subunit 8 [K03952]
  NDUFA9 (108784595): NADH dehydrogenase (ubiquinone) 1 alpha subcomplex subunit 9 [K03953]
  NDUFA10 (108793621): NADH dehydrogenase (ubiquinone) 1 alpha subcomplex subunit 10 [K03954]
  NDUFAB1 (108790907): NADH dehydrogenase (ubiquinone) 1 alpha/beta subcomplex 1, acyl-carrier protein [K03955]
  NDUFA11 (108789628): NADH dehydrogenase (ubiquinone) 1 alpha subcomplex subunit 11 [K03956]
  NDUFB2 (108793042): NADH dehydrogenase (ubiquinone) 1 beta subcomplex subunit 2 [K03958]
  NDUFB3 (108798406): NADH dehydrogenase (ubiquinone) 1 beta subcomplex subunit 3 [K03959]
  NDUFB4 (108803488): NADH dehydrogenase (ubiquinone) 1 beta subcomplex subunit 4 [K03960]
  NDUFB5 (108785756): NADH dehydrogenase (ubiquinone) 1 beta subcomplex subunit 5 [K03961]
  NDUFB8 (108800948): NADH dehydrogenase (ubiquinone) 1 beta subcomplex subunit 8 [K03964]
  NDUFB9 (108791680): NADH dehydrogenase (ubiquinone) 1 beta subcomplex subunit 9 [K03965]
  NDUFB10 (108790868): NADH dehydrogenase (ubiquinone) 1 beta subcomplex subunit 10 [K03966]
  108797996: NADH dehydrogenase (ubiquinone) 1 subunit C2 [K03968]
  GPAA1 (108799306): GPI-anchor transamidase subunit GAA1 [K05289]
  PIGK (108789774): GPI-anchor transamidase subunit K [K05290]
  PIGS (108785861): GPI-anchor transamidase subunit S [K05291]
  PIGT (108786123): GPI-anchor transamidase subunit T [K05292]
  PIGU (108786805): GPI-anchor transamidase subunit U [K05293]
  108791216: cytochrome c [K08738]
  108802029: cytochrome c [K08738]
  B4GALNT4 (108791998): beta-1,4-N-acetylgalactosaminyltransferase 4 [K09657; EC 2.4.1.244]
  CHST8 (108792181): carbohydrate 4-sulfotransferase 8 [K09672; EC 2.8.2.-]
  108790532: carbohydrate 4-sulfotransferase 9 [K09673; EC 2.8.2.-]
  CHST10 (108785119): carbohydrate 3-sulfotransferase 10 [K09674; EC 2.8.2.-]
  B3GAT2 (108798068): galactosylgalactosylxylosylprotein 3-beta-glucuronosyltransferase 2 [K10157; EC 2.4.1.135]
  FADS1 (108794178): acyl-CoA (8-3)-desaturase (Delta-5 desaturase) [K10224; EC 1.14.19.44]
  NDUFB11 (108784614): NADH dehydrogenase (ubiquinone) 1 beta subcomplex subunit 11 [K11351]
  NDUFA12 (108792585): NADH dehydrogenase (ubiquinone) 1 alpha subcomplex subunit 12 [K11352]
  NDUFA13 (108794821): NADH dehydrogenase (ubiquinone) 1 alpha subcomplex subunit 13 [K11353]
  PDHX (108787818): dihydrolipoamide dehydrogenase-binding protein of pyruvate dehydrogenase complex [K13997]
  PFKFB1 (108797525): 6-phosphofructo-2-kinase / fructose-2,6-biphosphatase 1 [K19028; EC 2.7.1.105, 3.1.3.46]

Modules complete in this genome
  Steroid hormone biosynthesis, cholesterol => pregnenolone => progesterone (M00107)
  Serine biosynthesis, glycerate-3P => serine (M00020)
  GABA (gamma-Aminobutyrate) shunt (M00027)
  Thyroid hormone biosynthesis, tyrosine => triiodothyronine/thyroxine (M00043)
  C10-C20 isoprenoid biosynthesis, non-plant eukaryotes (M00367)
  Urea cycle (M00029)
  Ubiquinone biosynthesis, eukaryotes, 4-hydroxybenzoate + polyprenyl-PP => ubiquinone (M00128)
  Ascorbate biosynthesis, animals, glucose-1P => ascorbate (M00129)
  Pyrimidine degradation, uracil => beta-alanine, thymine => 3-aminoisobutanoate (M00046)
  De novo purine biosynthesis, PRPP + glutamine => IMP (M00048)
  Adenine ribonucleotide biosynthesis, IMP => ADP,ATP (M00049)
  Guanine ribonucleotide biosynthesis, IMP => GDP,GTP (M00050)
  Pyrimidine ribonucleotide biosynthesis, UMP => UDP/UTP,CDP/CTP (M00052)
  Inositol phosphate metabolism, PI=> PIP2 => Ins(1,4,5)P3 => Ins(1,3,4,5)P4 (M00130)
  Inositol phosphate metabolism, Ins(1,3,4,5)P4 => Ins(1,3,4)P3 => myo-inositol (M00131)
  Inositol phosphate metabolism, Ins(1,3,4)P3 => phytate (M00132)
  Polyamine biosynthesis, arginine => ornithine => putrescine (M00134)
  Lysine degradation, lysine => saccharopine => acetoacetyl-CoA (M00032)
  Deoxyribonucleotide biosynthesis, ADP/GDP/CDP/UDP => dATP/dGTP/dCTP/dUTP (M00053)
  Methionine salvage pathway (M00034)
  Leucine degradation, leucine => acetoacetate + acetyl-CoA (M00036)
  beta-Oxidation, acyl-CoA synthesis (M00086)
  GABA biosynthesis, eukaryotes, putrescine => GABA (M00135)
  Lactosylceramide biosynthesis (M00066)
  C1-unit interconversion, eukaryotes (M00141)
  NADH:ubiquinone oxidoreductase, mitochondria (M00142)
  N-glycan precursor biosynthesis (M00055)
  Glycosaminoglycan biosynthesis, linkage tetrasaccharide (M00057)
  Glycosaminoglycan biosynthesis, chondroitin sulfate backbone (M00058)
  Glycosaminoglycan biosynthesis, heparan sulfate backbone (M00059)
  Melatonin biosynthesis, animals, tryptophan => serotonin => melatonin (M00037)
  Tryptophan metabolism, tryptophan => kynurenine => 2-aminomuconate (M00038)
  Catecholamine biosynthesis, tyrosine => dopamine => noradrenaline => adrenaline (M00042)
  Tyrosine degradation, tyrosine => homogentisate (M00044)
  Histidine degradation, histidine => N-formiminoglutamate => glutamate (M00045)
  Creatine pathway (M00047)
  NADH dehydrogenase (ubiquinone) Fe-S protein/flavoprotein complex, mitochondria (M00143)
  Succinate dehydrogenase (ubiquinone) (M00148)
  Citrate cycle, first carbon oxidation, oxaloacetate => 2-oxoglutarate (M00010)
  Citrate cycle, second carbon oxidation, 2-oxoglutarate => oxaloacetate (M00011)
  Glycolysis, core module involving three-carbon compounds (M00002)
  Gluconeogenesis, oxaloacetate => fructose-6P (M00003)
  Pentose phosphate pathway (Pentose phosphate cycle) (M00004)
  PRPP biosynthesis, ribose-5P => PRPP (M00005)
  Pentose phosphate pathway, oxidative phase, glucose-6P => ribulose-5P (M00006)
  Glycolysis (Embden-Meyerhof pathway), glucose => pyruvate (M00001)
  Glutathione biosynthesis, glutamate => glutathione (M00118)
  Fatty acid elongation in endoplasmic reticulum (M00415)
  Pentose phosphate pathway, non-oxidative phase, fructose-6P => ribose-5P (M00007)
  Citrate cycle (TCA cycle, Krebs cycle) (M00009)
  Cholecalciferol biosynthesis (M00103)
  Glucuronate pathway (uronate pathway) (M00014)
  Proline biosynthesis, glutamate => proline (M00015)
  Coenzyme A biosynthesis, pantothenate => CoA (M00120)
  C5 isoprenoid biosynthesis, mevalonate pathway (M00095)
  Acylglycerol degradation (M00098)
  Sphingosine biosynthesis (M00099)
  Sphingosine degradation (M00100)
  Propanoyl-CoA metabolism, propanoyl-CoA => succinyl-CoA (M00741)
  Purine degradation, xanthine => urea (M00546)
  Cytochrome bc1 complex respiratory unit (M00151)
  Cytochrome bc1 complex (M00152)
  UDP-Glc biosynthesis, Glc => UDP-Glc (M00549)
  Betaine biosynthesis, choline => betaine (M00555)
  Glycine cleavage system (M00621)
  Galactose degradation, Leloir pathway, galactose => alpha-D-glucose-1P (M00632)
  UDP-Gal biosynthesis, Gal => UDP-Gal (M00554)
  Sulfoglycolipids biosynthesis, ceramide/1-alkyl-2-acylglycerol => sulfatide/seminolipid (M00067)
  Glycosphingolipid biosynthesis, ganglio series, LacCer => GT3 (M00069)
  Glycosphingolipid biosynthesis, lacto-series, LacCer => Lc4Cer (M00070)
  Glycosphingolipid biosynthesis, neolacto-series, LacCer => nLc4Cer (M00071)
  N-glycosylation by oligosaccharyltransferase (M00072)
  N-glycan precursor trimming (M00073)
  N-glycan biosynthesis, complex type (M00075)
  Dermatan sulfate degradation (M00076)
  Chondroitin sulfate degradation (M00077)
  V-type ATPase, eukaryotes (M00160)
  Heparan sulfate degradation (M00078)
  Keratan sulfate degradation (M00079)
  Fatty acid biosynthesis, initiation (M00082)
  Fatty acid biosynthesis, elongation (M00083)
  Pyruvate oxidation, pyruvate => acetyl-CoA (M00307)
  Fatty acid elongation in mitochondria (M00085)
  beta-Oxidation (M00087)
  Triacylglycerol biosynthesis (M00089)
  Phosphatidylcholine (PC) biosynthesis, choline => PC (M00090)
  Phosphatidylcholine (PC) biosynthesis, PE => PC (M00091)
  Phosphatidylethanolamine (PE) biosynthesis, ethanolamine => PE (M00092)
  Ceramide biosynthesis (M00094)
  beta-Oxidation, peroxisome, VLCFA (M00861)
  Fatty acid biosynthesis in mitochondria, animals (M00873)
  Heme biosynthesis, animals and fungi, glycine => heme (M00868)
  Tetrahydrobiopterin biosynthesis, GTP => BH4 (M00842)
  Arginine biosynthesis, ornithine => arginine (M00844)
  Glycogen degradation, glycogen => glucose-6P (M00855)
  Glycogen biosynthesis, glucose-1P => glycogen/starch (M00854)
  Lipoic acid biosynthesis, eukaryotes, octanoyl-ACP => dihydrolipoyl-H (M00882)
  Lipoic acid biosynthesis, animals and bacteria, octanoyl-ACP => dihydrolipoyl-H => dihydrolipoyl-E2 (M00883)
  Molybdenum cofactor biosynthesis, GTP => molybdenum cofactor (M00880)
  UDP-GlcNAc biosynthesis, eukaryotes, Fru-6P => UDP-GlcNAc (M00892)
  beta-Oxidation, peroxisome, tri/dihydroxycholestanoyl-CoA => choloyl/chenodeoxycholoyl-CoA (M00862)
  Pyrimidine deoxyribonucleotide biosynthesis, UDP => dTTP (M00938)
  Proline degradation, proline => glutamate (M00970)
  Proline metabolism (M00972)
  Guanine ribonucleotide degradation, GMP => Urate (M00959)
  CMP-Neu5Ac/Neu5Gc biosynthesis, animals, UDP-GlcNAc => CMP-Neu5Ac => CMP-Neu5Gc (M00955)
  Betaine metabolism, animals, betaine => glycine (M00974)
  Adenine ribonucleotide degradation, AMP => Urate (M00958)
  GDP-L-Fuc biosynthesis, GDP-Man => GDP-L-Fuc (M01016)
  C19-Steroid hormone biosynthesis (androgen backdoor pathway), pregnenolone => androsterone => dihydrotestosterone (M00977)
  GPI-anchor remodeling (M00983)
  UDP-GlcNAc biosynthesis, GlcNAc => UDP-GlcNAc (M01003)
  GDP-Man biosynthesis, Man => GDP-Man (M01015)
  GDP-L-Fuc biosynthesis, L-Fuc => GDP-L-Fuc (M01001)
  GDP-Man biosynthesis, Fru-6P => GDP-Man (M01000)
  C19-Steroid hormone biosynthesis, pregnenolone => testosterone => dihydrotestosterone (M00976)

Related pathways
  Glycolysis / Gluconeogenesis; Citrate cycle (TCA cycle); Pentose phosphate pathway; Pentose and glucuronate interconversions; Fructose and mannose metabolism; Galactose metabolism; Ascorbate and aldarate metabolism; Fatty acid biosynthesis; Fatty acid elongation; Fatty acid degradation; Steroid biosynthesis; Primary bile acid biosynthesis; Ubiquinone and other terpenoid-quinone biosynthesis; Steroid hormone biosynthesis; Oxidative phosphorylation; Arginine biosynthesis; Purine metabolism; Caffeine metabolism; Pyrimidine metabolism; Alanine, aspartate and glutamate metabolism; Glycine, serine and threonine metabolism; Cysteine and methionine metabolism; Valine, leucine and isoleucine degradation; Valine, leucine and isoleucine biosynthesis; Lysine degradation; Arginine and proline metabolism; Histidine metabolism; Tyrosine metabolism; Phenylalanine metabolism; Tryptophan metabolism; Phenylalanine, tyrosine and tryptophan biosynthesis; beta-Alanine metabolism; Taurine and hypotaurine metabolism; Phosphonate and phosphinate metabolism; Selenocompound metabolism; D-Amino acid metabolism; Glutathione metabolism; Starch and sucrose metabolism; N-Glycan biosynthesis; Other glycan degradation; Mucin type O-glycan biosynthesis; Various types of N-glycan biosynthesis; Other types of O-glycan biosynthesis; Mannose type O-glycan biosynthesis; Amino sugar and nucleotide sugar metabolism; Neomycin, kanamycin and gentamicin biosynthesis; Glycosaminoglycan degradation; Glycosaminoglycan biosynthesis - chondroitin sulfate / dermatan sulfate; Glycosaminoglycan biosynthesis - keratan sulfate; Glycosaminoglycan biosynthesis - heparan sulfate / heparin; Glycerolipid metabolism; Inositol phosphate metabolism; Glycosylphosphatidylinositol (GPI)-anchor biosynthesis; Glycerophospholipid metabolism; Ether lipid metabolism; Arachidonic acid metabolism; Linoleic acid metabolism; alpha-Linolenic acid metabolism; Sphingolipid metabolism; Glycosphingolipid biosynthesis - lacto and neolacto series; Glycosphingolipid biosynthesis - globo and isoglobo series; Glycosphingolipid biosynthesis - ganglio series; Pyruvate metabolism; Glyoxylate and dicarboxylate metabolism; Propanoate metabolism; Butanoate metabolism; One carbon pool by folate; Thiamine metabolism; Riboflavin metabolism; Vitamin B6 metabolism; Nicotinate and nicotinamide metabolism; Pantothenate and CoA biosynthesis; Biotin metabolism; Lipoic acid metabolism; Folate biosynthesis; Retinol metabolism; Porphyrin metabolism; Terpenoid backbone biosynthesis; Nitrogen metabolism; Sulfur metabolism; Metabolism of xenobiotics by cytochrome P450; Drug metabolism - cytochrome P450; Drug metabolism - other enzymes; Biosynthesis of unsaturated fatty acids
